Cardiolipin Biosynthesis CL(20:5(5Z,8Z,11Z,14Z,17Z)/20:5(5Z,8Z,11Z,14Z,17Z)/20:5(5Z,8Z,11Z,14Z,17Z)/22:5(7Z,10Z,13Z,16Z,19Z)) (SMP0338115)

Organism: Mus musculus
Category: Metabolite Pathway / Metabolic

Summary:
Cardiolipin (CL) is an important component of the inner mitochondrial membrane where it constitutes about 20% of the total lipid composition. It is essential for the optimal function of numerous enzymes that are involved in mitochondrial energy metabolism (Wikipedia). Cardiolipin biosynthesis occurs mainly in the mitochondria, but there also exists an alternative synthesis route for CDP-diacylglycerol that takes place in the endoplasmic reticulum. This second route may supplement this pathway. All membrane-localized enzymes are coloured dark green in the image. First, dihydroxyacetone phosphate (or glycerone phosphate) from glycolysis is used by the cytosolic enzyme glycerol-3-phosphate dehydrogenase [NAD(+)] to synthesize sn-glycerol 3-phosphate. Second, the mitochondrial outer membrane enzyme glycerol-3-phosphate acyltransferase esterifies an acyl-group to the sn-1 position of sn-glycerol 3-phosphate to form 1-acyl-sn-glycerol 3-phosphate (lysophosphatidic acid or LPA). Third, the enzyme 1-acyl-sn-glycerol-3-phosphate acyltransferase converts LPA into phosphatidic acid (PA or 1,2-diacyl-sn-glycerol 3-phosphate) by esterifying an acyl-group to the sn-2 position of the glycerol backbone. PA is then transferred to the inner mitochondrial membrane to continue cardiolipin synthesis. Fourth, magnesium-dependent phosphatidate cytidylyltransferase catalyzes the conversion of PA into CDP-diacylglycerol. Fifth, CDP-diacylglycerol--glycerol-3-phosphate 3-phosphatidyltransferase synthesizes phosphatidylglycerophosphate (PGP). Sixth, phosphatidylglycerophosphatase and protein-tyrosine phosphatase dephosphorylates PGP to form phosphatidylglycerol (PG). Last, cardiolipin synthase catalyzes the synthesis of cardiolipin by transferring a phosphatidyl group from a second CDP-diacylglycerol to PG. It requires a divalent metal cation cofactor.

References:
PMID 3027100, PMID 3755721, PMID 3015943, PMID 1721057, PMID 16682971, PMID 16141072